Prevotella_9 (cgj-tang/MAMBO_MCMC_run): Streptomycin biosynthesis
Organism: an organism or community that the file does not name
6 reactions and 7 genes.
The model file names no subsystems; reactions are grouped by the subsystem or pathway that their identifiers have in BiGG, VMH, KEGG or MetaCyc, so a group may be only a fragment of its pathway.

reaction | equation | compartment | EC | gene rule | PMID
rxn01675_c0: dTTP:alpha-D-glucose-1-phosphate thymidylyltransferase | Glucose-1-phosphate + TTP <=> PPi + dTDPglucose | cytosol_0 | 2.7.7.24 | kb|g.2934.peg.1512 | -
rxn01997_c0: dTDPglucose 4,6-hydro-lyase | dTDPglucose => H2O + dTDP-4-oxo-6-deoxy-D-glucose | cytosol_0 | 4.2.1.46 | kb|g.2934.peg.415 | -
rxn02000_c0: dTDP-4-dehydro-6-deoxy-D-glucose 3,5-epimerase | dTDP-4-oxo-6-deoxy-D-glucose <=> dTDP-4-oxo-L-rhamnose | cytosol_0 | 5.1.3.13 | kb|g.2934.peg.2110 | -
rxn02003_c0: dTDP-6-deoxy-L-mannose:NADP+ 4-oxidoreductase | NADP + dTDP-rhamnose <=> NADPH + H+ + dTDP-4-oxo-L-rhamnose | cytosol_0 | 1.1.1.133 | kb|g.2934.peg.2479 | -
rxn00879_c0: myo-Inositol:NAD+ 2-oxidoreductase | NAD + L-Inositol <=> NADH + H+ + 2-Inosose | cytosol_0 | 1.1.1.18 | (kb|g.2934.peg.835) or (kb|g.2934.peg.448) | -
rxn00216_c0: ATP:D-glucose 6-phosphotransferase | ATP + D-Glucose <=> ADP + D-glucose-6-phosphate | cytosol_0 | 2.7.1.1, 2.7.1.2 | kb|g.2934.peg.2346 | -

Genes: kb|g.2934.peg.1512, kb|g.2934.peg.835, kb|g.2934.peg.448, kb|g.2934.peg.415, kb|g.2934.peg.2346, kb|g.2934.peg.2110, kb|g.2934.peg.2479